One subsystem of RA6 (SystemsBioinformatics/pub-data), a genome-scale metabolic model of Pseudomonas putida KT2440: 24 reactions and 23 genes.

1. GTP 8,9-hydrolase, EC 3.5.4.16
   H2O + GTP ⇌ Formamidopyrimidine nucleoside triphosphate  (system)
   Genes: PP_1823 or PP_2512 or PP_3324

2. formamidopyrimidine nucleoside triphosphate amidohydrolase, EC 3.5.4.16
   H2O + Formamidopyrimidine nucleoside triphosphate ⇌ Formate + 2,5-Diaminopyrimidine nucleoside triphosphate  (system)
   Genes: PP_1823 or PP_2512 or PP_3324

3. 2,5-diaminopyrimidine nucleoside triphosphate mutase, EC 3.5.4.16
   2,5-Diaminopyrimidine nucleoside triphosphate ⇌ 2,5-Diamino-6-(5'-triphosphoryl-3',4'-trihydroxy-2'-oxopentyl)-amino-4-oxopyrimidine  (system)
   Genes: PP_1823 or PP_2512 or PP_3324

4. 2-amino-4-hydroxy-6-(erythro-1,2,3-trihydroxypropyl) dihydropteridine triphosphate hydrolase, EC 3.5.4.16
   H2O + 7,8-Dihydroneopterin 3'-triphosphate ⇌ 2,5-Diamino-6-(5'-triphosphoryl-3',4'-trihydroxy-2'-oxopentyl)-amino-4-oxopyrimidine  (system)
   Genes: PP_1823 or PP_2512 or PP_3324

5. chorismate:L-glutamine aminotransferase, EC 2.6.1.85
   L-Glutamine + Chorismate → L-Glutamate + 4-Amino-4-deoxychorismate  (system)
   Genes: PP_2329 or PP_0420

6. Tetrahydrofolate:L-glutamate gamma-ligase (ADP-forming), EC 6.3.2.17
   ATP + L-Glutamate + Tetrahydrofolate ⇌ ADP + Orthophosphate + THF-L-glutamate  (system)
   Genes: PP_1997

7. 7,8-dihydropteroate:L-glutamate ligase (ADP-forming), EC 6.3.2.12, 6.3.2.17
   ATP + L-Glutamate + Dihydropteroate ⇌ ADP + Orthophosphate + Dihydrofolate  (system)
   Genes: PP_1997

8. tetrahydromethanopterin:alpha-L-glutamate ligase (ADP-forming), EC 6.3.2.33
   ATP + L-Glutamate + 5,6,7,8-Tetrahydromethanopterin → ADP + Orthophosphate + Tetrahydrosarcinapterin  (system)
   Genes: PP_0248

9. 4-amino-4-deoxychorismate pyruvate-lyase, EC 4.1.3.38
   4-Amino-4-deoxychorismate → Pyruvate + 4-Aminobenzoate  (system)
   Genes: PP_1917

10. 2-amino-4-hydroxy-6-hydroxymethyl-7,8-dihydropteridine:4-aminobenzoate 2-amino-4-hydroxydihydropteridine-6-methenyltransferase, EC 2.5.1.15
   4-Aminobenzoate + 2-Amino-4-hydroxy-6-hydroxymethyl-7,8-dihydropteridine ⇌ H2O + Dihydropteroate  (system)
   Genes: PP_4717 or PP_4698

11. 2-amino-4-hydroxy-6-hydroxymethyl-7,8-dihydropteridine-diphosphate:4-aminobenzoate 2-amino-4-hydroxydihydropteridine-6-methenyltransferase, EC 2.5.1.15
   4-Aminobenzoate + 2-Amino-7,8-dihydro-4-hydroxy-6-(diphosphooxymethyl)pteridine ⇌ Diphosphate + Dihydropteroate  (system)
   Genes: PP_4717 or PP_4698

12. 2-amino-4-hydroxy-6-(D-erythro-1,2,3-trihydroxypropyl)-7,8-dihydropteridine glycolaldehyde-lyase, EC 4.1.2.25
   2-Amino-4-hydroxy-6-(D-erythro-1,2,3-trihydroxypropyl)-7,8-dihydropteridine ⇌ Glycolaldehyde + 2-Amino-4-hydroxy-6-hydroxymethyl-7,8-dihydropteridine  (system)
   Genes: PP_4698

13. ATP:2-amino-4-hydroxy-6-hydroxymethyl-7,8-dihydropteridine 6'-pyrophosphotransferase, EC 2.7.6.3
   ATP + 2-Amino-4-hydroxy-6-hydroxymethyl-7,8-dihydropteridine ⇌ AMP + 2-Amino-7,8-dihydro-4-hydroxy-6-(diphosphooxymethyl)pteridine  (system)
   Genes: PP_4698

14. 2-amino-4-hydroxy-6-(erythro-1,2,3-trihydroxypropyl) dihydropteridine triphosphate lyase, EC 4.2.3.12
   7,8-Dihydroneopterin 3'-triphosphate ⇌ Triphosphate + 6-Pyruvoyltetrahydropterin  (system)
   Genes: PP_2341

15. 7,8-dihydroneopterin 3'-triphosphate acetaldehyde-lyase (6-carboxy-5,6,7,8-tetrahydropterin and triphosphate-forming), EC 4.1.2.50
   H2O + 7,8-Dihydroneopterin 3'-triphosphate ⇌ Acetaldehyde + Triphosphate + 6-Carboxy-5,6,7,8-tetrahydropterin  (system)
   Genes: PP_2341

16. 6-carboxy-5,6,7,8-tetrahydropterin ammonia-lyase, EC 4.3.99.3
   6-Carboxy-5,6,7,8-tetrahydropterin ⇌ Ammonia + 7-Carboxy-7-carbaguanine  (system)
   Genes: PP_1225

17. 7-carboxy-7-carbaguanine:ammonia ligase (ADP-forming), EC 6.3.4.20
   ATP + Ammonia + 7-Carboxy-7-carbaguanine ⇌ H2O + ADP + Orthophosphate + 7-Cyano-7-carbaguanine  (system)
   Genes: PP_1226

18. 7-aminomethyl-7-carbaguanine:NADP+ oxidoreductase, EC 1.7.1.13
   2 NADP+ + 7-Aminomethyl-7-carbaguanine ⇌ 2 NADPH + 2 H+ + 7-Cyano-7-carbaguanine  (system)
   Genes: PP_2160

19. GTP 3',8-cyclase [(8S)-3',8-cyclo-7,8-dihydroguanosine 5'-triphosphate-forming], EC 4.1.99.22
   S-Adenosyl-L-methionine + Reduced acceptor + GTP ⇌ Acceptor + L-Methionine + 5'-Deoxyadenosine + (8S)-3',8-Cyclo-7,8-dihydroguanosine 5'-triphosphate  (system)
   Genes: PP_4597 or PP_1969 or PP_2482

20. (8S)-3',8-cyclo-7,8-dihydroguanosine 5'-triphosphate lyase (cyclic pyranopterin phosphate-forming), EC 4.6.1.17
   H2O + (8S)-3',8-Cyclo-7,8-dihydroguanosine 5'-triphosphate ⇌ Diphosphate + Precursor Z  (system)
   Genes: PP_1292

21. thiocarboxylated molybdopterin synthase:cyclic pyranopterin phosphate sulfurtransferase, EC 2.8.1.12
   2 Thiocarboxy-[sulfur-carrier protein] + Precursor Z ⇌ Molybdopterin + 2 Sulfur-carrier protein  (system)
   Genes: PP_1294

22. adenylyl-molybdopterin:molybdate molybdate transferase (AMP-forming), EC 2.10.1.1
   Molybdate + Adenylated molybdopterin ⇌ H2O + AMP + Molybdoenzyme molybdenum cofactor  (system)
   Genes: PP_2123

23. GTP:molybdenum cofactor guanylyltransferase, EC 2.7.7.77
   GTP + Molybdoenzyme molybdenum cofactor ⇌ Diphosphate + Guanylyl molybdenum cofactor  (system)
   Genes: PP_3457

24. CTP:molybdenum cofactor cytidylyltransferase, EC 2.7.7.76
   CTP + Molybdoenzyme molybdenum cofactor → Diphosphate + Cytidylyl molybdenum cofactor  (system)
   Genes: PP_2483 or PP_4230

Genes: PP_1823, PP_2512, PP_3324, PP_1997, PP_2329, PP_0420, PP_4717, PP_4698, PP_2341, PP_1917, PP_2160, PP_4597, PP_1969, PP_2482, PP_1294, PP_0248, PP_2123, PP_1226, PP_1225, PP_1292, PP_3457, PP_2483, PP_4230

Subsystem: Folate biosynthesis